A KEGG organism pathway
Organism: Actinoplanes sp. NBRC 14428 (Prokaryotes > Bacteria > Actinomycetota > Actinoplanes)
Derived from the reference map by orthology, which does not show that the pathway is active here.

## Reaction sequence 1
(1) L-Aspartate => 4-Phospho-L-aspartate. ATP + L-Aspartate <=> ADP + 4-Phospho-L-aspartate (R00480, EC 2.7.2.4). Catalysed by aspartate kinase: Asp14428_50540.
(2) 4-Phospho-L-aspartate => L-Aspartate 4-semialdehyde. L-Aspartate 4-semialdehyde + Orthophosphate + NADP+ <=> 4-Phospho-L-aspartate + NADPH + H+ (R02291, EC 1.2.1.11). Catalysed by aspartate-semialdehyde dehydrogenase: asd_1 (Asp14428_27040), asd_2 (Asp14428_50550).
(3) L-Aspartate 4-semialdehyde => (2S,4S)-4-Hydroxy-2,3,4,5-tetrahydrodipicolinate. L-Aspartate 4-semialdehyde + Pyruvate <=> (2S,4S)-4-Hydroxy-2,3,4,5-tetrahydrodipicolinate + H2O (R10147, EC 4.3.3.7). Catalysed by 4-hydroxy-tetrahydrodipicolinate synthase: dapA (Asp14428_06430), dapA2 (Asp14428_62810).
(4) (2S,4S)-4-Hydroxy-2,3,4,5-tetrahydrodipicolinate => 2,3,4,5-Tetrahydrodipicolinate. 2,3,4,5-Tetrahydrodipicolinate + NAD+ + H2O <=> (2S,4S)-4-Hydroxy-2,3,4,5-tetrahydrodipicolinate + NADH + H+ (R04198, EC 1.17.1.8). Catalysed by 4-hydroxy-tetrahydrodipicolinate reductase: dapB (Asp14428_62760). Alternatively: 2,3,4,5-Tetrahydrodipicolinate + NADP+ + H2O <=> (2S,4S)-4-Hydroxy-2,3,4,5-tetrahydrodipicolinate + NADPH + H+ (R04199, EC 1.17.1.8). Catalysed by 4-hydroxy-tetrahydrodipicolinate reductase: dapB.
(5) 2,3,4,5-Tetrahydrodipicolinate => N-Succinyl-2-L-amino-6-oxoheptanedioate. Succinyl-CoA + 2,3,4,5-Tetrahydrodipicolinate + H2O <=> CoA + N-Succinyl-2-L-amino-6-oxoheptanedioate (R04365, EC 2.3.1.117). Catalysed by 2,3,4,5-tetrahydropyridine-2,6-dicarboxylate N-succinyltransferase: dapD (Asp14428_57510).
(6) N-Succinyl-2-L-amino-6-oxoheptanedioate <=> N-Succinyl-LL-2,6-diaminoheptanedioate. N-Succinyl-LL-2,6-diaminoheptanedioate + 2-Oxoglutarate <=> N-Succinyl-2-L-amino-6-oxoheptanedioate + L-Glutamate (R04475, EC 2.6.1.17). Catalysed by acetylornithine/N-succinyldiaminopimelate aminotransferase: argD (Asp14428_72770); N-succinyldiaminopimelate aminotransferase: Asp14428_37960.
(7) N-Succinyl-LL-2,6-diaminoheptanedioate => LL-2,6-Diaminoheptanedioate. N-Succinyl-LL-2,6-diaminoheptanedioate + H2O <=> Succinate + LL-2,6-Diaminoheptanedioate (R02734, EC 3.5.1.18). Catalysed by succinyl-diaminopimelate desuccinylase: dapE (Asp14428_72820), Asp14428_57500.
(8) LL-2,6-Diaminoheptanedioate <=> meso-2,6-Diaminoheptanedioate (R02735, EC 5.1.1.7). Catalysed by diaminopimelate epimerase: dapF (Asp14428_63290).
(9) meso-2,6-Diaminoheptanedioate => L-Lysine. meso-2,6-Diaminoheptanedioate <=> L-Lysine + CO2 (R00451, EC 4.1.1.20). Catalysed by diaminopimelate decarboxylase: lysA (Asp14428_59370).

## Reaction sequence 2 (genes listed for only part of it)
(1) L-2-Aminoadipate => LysW-gamma-L-alpha-aminoadipate. L-2-Aminoadipate + alpha-Aminoadipate carrier protein LysW + ATP <=> LysW-gamma-L-alpha-aminoadipate + ADP + Orthophosphate (R09775, EC 6.3.2.43). Catalysed by [lysine-biosynthesis-protein LysW]---L-2-aminoadipate ligase: Asp14428_21600.
(2) LysW-gamma-L-alpha-aminoadipate => LysW-gamma-L-alpha-aminoadipyl 6-phosphate. LysW-gamma-L-alpha-aminoadipate + ATP <=> LysW-gamma-L-alpha-aminoadipyl 6-phosphate + ADP (R09776, EC 2.7.2.17). Catalysed by [amino group carrier protein]-L-2-aminoadipate/L-glutamate 6-kinase: Asp14428_21580.
(3) LysW-gamma-L-alpha-aminoadipyl 6-phosphate => LysW-gamma-L-alpha-aminoadipate 6-semialdehyde. LysW-gamma-L-alpha-aminoadipyl 6-phosphate + NADPH + H+ <=> LysW-gamma-L-alpha-aminoadipate 6-semialdehyde + NADP+ + Orthophosphate (R09777, EC 1.2.1.103). Catalysed by [amino group carrier protein]-6-phospho-L-2-aminoadipate/5-phospho-L-glutamate reductase: argC_1 (Asp14428_21590).
(4) LysW-gamma-L-alpha-aminoadipate 6-semialdehyde => LysW-gamma-L-lysine. Reaction R09778. No gene is listed for this step.
(5) LysW-gamma-L-lysine => L-Lysine. Reaction R09779. No gene is listed for this step.

## Further reactions
- 2-Oxoadipate <=> L-2-Aminoadipate. L-2-Aminoadipate + 2-Oxoglutarate <=> 2-Oxoadipate + L-Glutamate (R01939, EC 2.6.1.39). Catalysed by 2-aminoadipate transaminase: Asp14428_48370, avtA (Asp14428_47280).
- meso-2,6-Diaminoheptanedioate => UDP-N-acetylmuramoyl-L-alanyl-gamma-D-glutamyl-meso-2,6-diaminopimelate. ATP + UDP-N-acetylmuramoyl-L-alanyl-D-glutamate + meso-2,6-Diaminoheptanedioate <=> ADP + Orthophosphate + UDP-N-acetylmuramoyl-L-alanyl-gamma-D-glutamyl-meso-2,6-diaminopimelate (R02788, EC 6.3.2.13). Catalysed by UDP-N-acetylmuramoyl-L-alanyl-D-glutamate--2,6-diaminopimelate ligase: murE (Asp14428_25320).
- UDP-N-acetylmuramoyl-L-alanyl-gamma-D-glutamyl-meso-2,6-diaminopimelate => UDP-N-acetylmuramoyl-L-alanyl-D-glutamyl-6-carboxy-L-lysyl-D-alanyl-D-alanine. ATP + UDP-N-acetylmuramoyl-L-alanyl-gamma-D-glutamyl-meso-2,6-diaminopimelate + D-Alanyl-D-alanine <=> ADP + Orthophosphate + UDP-N-acetylmuramoyl-L-alanyl-D-glutamyl-6-carboxy-L-lysyl-D-alanyl-D-alanine (R04617, EC 6.3.2.10). Catalysed by UDP-N-acetylmuramoyl-tripeptide--D-alanyl-D-alanine ligase: murF_1 (Asp14428_23740), murF_2 (Asp14428_25310).
- L-Homoserine <=> L-Aspartate 4-semialdehyde. L-Homoserine + NAD+ <=> L-Aspartate 4-semialdehyde + NADH + H+ (R01773, EC 1.1.1.3). Catalysed by homoserine dehydrogenase: Asp14428_59380.
- L-Homoserine <=> L-Aspartate 4-semialdehyde. L-Homoserine + NADP+ <=> L-Aspartate 4-semialdehyde + NADPH + H+ (R01775, EC 1.1.1.3). Catalysed by homoserine dehydrogenase: Asp14428_59380.

## Other genes on the map
- Asp14428_21610: lysine biosynthesis protein LysW [K05826]

Name of this pathway: Lysine biosynthesis - Actinoplanes sp. NBRC 14428
KEGG pathway actr00300
Class: Metabolism > Amino acid metabolism

## Modules complete in this genome
- Lysine biosynthesis, succinyl-DAP pathway, aspartate => lysine (M00016)
